One subsystem of 1778.48 (emmamglass/ProbioticsAndWomensHealth), a genome-scale metabolic model of Mycobacterium gordonae: 17 reactions and 18 genes.
The model file names no subsystems; reactions are grouped by the subsystem or pathway that their identifiers have in BiGG, VMH, KEGG or MetaCyc, so a group may be only a fragment of its pathway.
Identifiers like aza:AZKH_2309 are KEGG genes, often of other species, which seem to stand in for this genome's matching genes.

1. Cortol:NAD+ oxidoreductase, EC 1.1.1.53
   Cortol + NAD <=> Urocortisol + NADH + H+  (cytosol)
   Genes: aza:AZKH_2309 or rha:RHA1_ro01882 or aak:AA2016_6632 or mfj:MFLOJ_03720 or plk:CIK06_11160 or ptn:PTRA_a1023 or nsl:BOX37_14000 or mshg:MSG_00342 or mmi:MMAR_0387 or bpsl:WS57_04565

2. Cortolone:NAD+ oxidoreductase, EC 1.1.1.53
   Cortolone + NAD <=> Urocortisone + NADH + H+  (cytosol)
   Genes: aza:AZKH_2309 or rha:RHA1_ro01882 or aak:AA2016_6632 or mfj:MFLOJ_03720 or plk:CIK06_11160 or ptn:PTRA_a1023 or nsl:BOX37_14000 or mshg:MSG_00342 or mmi:MMAR_0387 or bpsl:WS57_04565

3. 3Alpha,20Alpha,21-Trihydroxy-5Beta-Pregnane-11-One:Nad+ Oxidoreductase, EC 1.1.1.53
   3alpha,20alpha,21-Trihydroxy-5beta-pregnane-11-one + NAD <=> 5beta-Pregnane-3alpha,21-diol-11,20-dione + NADH + H+  (cytosol)
   Genes: aza:AZKH_2309 or rha:RHA1_ro01882 or aak:AA2016_6632 or mfj:MFLOJ_03720 or plk:CIK06_11160 or ptn:PTRA_a1023 or nsl:BOX37_14000 or mshg:MSG_00342 or mmi:MMAR_0387 or bpsl:WS57_04565

4. Pregnanediol:NAD+ oxidoreductase, EC 1.1.1.53
   Diol + NAD <=> 3alpha-Hydroxy-5beta-pregnane-20-one + NADH + H+  (cytosol)
   Genes: aza:AZKH_2309 or rha:RHA1_ro01882 or aak:AA2016_6632 or mfj:MFLOJ_03720 or plk:CIK06_11160 or ptn:PTRA_a1023 or nsl:BOX37_14000 or mshg:MSG_00342 or mmi:MMAR_0387 or bpsl:WS57_04565

5. Estrone 3-sulfate sulfohydrolase, EC 3.1.6.1, 3.1.6.2
   Estrone 3-sulfate + H2O => Estrone + Sulfate + H+  (cytosol)
   Genes: pod:PODO_17545 or vir:X953_15095

6. 11-Deoxycortisol delta5-delat4-isomerase, EC 1.1.1.145, 5.3.3.1
   Cortodoxone + NADH + H+ <=> 17alpha,21-Dihydroxypregnenolone + NAD  (cytosol)
   Genes: mul:MUL_0195 or mkn:MKAN_11300 or ams:AMIS_34110 or mit:OCO_05450

7. 3Beta-Hydroxyandrost-5-En-17-One:Nad+ 3-Oxidoreductase/Delta5-Delta-4 Isomerase, EC 1.1.1.145, 5.3.3.1
   DHA + NAD <=> Androstenedione + NADH + H+  (cytosol)
   Genes: mul:MUL_0195 or mkn:MKAN_11300 or ams:AMIS_34110 or mit:OCO_05450

8. Testosterone delta5-delat4-isomerase, EC 1.1.1.145, 5.3.3.1
   Testosterone + NADH + H+ <=> Androstenediol + NAD  (cytosol)
   Genes: mul:MUL_0195 or mkn:MKAN_11300 or ams:AMIS_34110 or mit:OCO_05450

9. 16alpha-Hydroxyandrost-4-ene-3,17-dione delta5-delat4-isomerase, EC 1.1.1.145, 5.3.3.1
   4-Androsten-16alpha-ol-3,17-dione + NADH + H+ <=> 16alpha-Hydroxydehydroepiandrosterone + NAD  (cytosol)
   Genes: mul:MUL_0195 or mkn:MKAN_11300 or ams:AMIS_34110 or mit:OCO_05450

10. Pregnenolone:NAD+ 3-oxidoreductase, EC 1.1.1.145, 5.3.3.1
   Pregnenolone + NAD <=> Progesterone + NADH + H+  (cytosol)
   Genes: mul:MUL_0195 or mkn:MKAN_11300 or ams:AMIS_34110 or mit:OCO_05450

11. 5alpha-pregnane-3,20-dione:NADP+ 5-oxidoreductase, EC 1.3.1.22, 1.3.1.30
   5alpha-Pregnane-3,20-dione + NADP <=> NADPH + H+ + Progesterone  (cytosol)
   Genes: lla:L176238

12. Cortisol delta5-delat4-isomerase, EC 1.1.1.145, 5.3.3.1
   Cortisol + NADH + H+ <=> 11beta,17alpha,21-Trihydroxypregnenolone + NAD  (cytosol)
   Genes: mul:MUL_0195 or mkn:MKAN_11300 or ams:AMIS_34110 or mit:OCO_05450

13. 21-Hydroxypregnenolone:NAD+ 3-oxidoreductase, EC 1.1.1.145, 5.3.3.1
   21-Hydroxypregnenolone + NAD <=> DOC + NADH + H+  (cytosol)
   Genes: mul:MUL_0195 or mkn:MKAN_11300 or ams:AMIS_34110 or mit:OCO_05450

14. 5alpha-Dihydrodeoxycorticosterone:NADP+ 5-oxidoreductase, EC 1.3.1.30
   NADPH + H+ + DOC <=> Allopregnane-21-ol-3,20-dione + NADP  (cytosol)
   Genes: lla:L176238

15. 17alpha-Hydroxypregnenolone:NAD+ 3-oxidoreductase, EC 1.1.1.145, 5.3.3.1
   17alpha-Hydroxypregnenolone + NAD <=> 17alpha-Hydroxyprogesterone + NADH + H+  (cytosol)
   Genes: mul:MUL_0195 or mkn:MKAN_11300 or ams:AMIS_34110 or mit:OCO_05450

16. rxn03260, EC 2.1.1.6
   2-OH-Estradiol + S-Adenosyl-L-methionine <=> 2-Methoxyestradiol-17beta + S-Adenosyl-homocysteine + H+  (cytosol)
   Genes: mmal:CKJ54_13315

17. S-Adenosyl-L-Methionine:2-Hydroxyestrone O-Methyltransferase, EC 2.1.1.6
   2-Hydroxyestrone + S-Adenosyl-L-methionine <=> 2-Methoxyestrone + S-Adenosyl-homocysteine + H+  (cytosol)
   Genes: mmal:CKJ54_13315

Subsystem: Steroid hormone biosynthesis